AGORA2 Acinetobacter baumannii OIFC109: Nucleotide salvage pathway
Organism: Acinetobacter baumannii OIFC109
3 reactions and 2 genes.

- Guanine + 5-Phospho-alpha-D-ribose 1-diphosphate → GMP + Diphosphate in the cytosol. Guanine Phosphoribosyltransferase (EC 2.4.2.22, 2.4.2.7, 2.4.2.8), encoded by ACIN5109_RS14775.
- Hypoxanthine + 5-Phospho-alpha-D-ribose 1-diphosphate → IMP + Diphosphate in the cytosol. Hypoxanthine Phosphoribosyltransferase (Hypoxanthine) (EC 2.4.2.8), encoded by ACIN5109_RS14775.
- 5-Phospho-alpha-D-ribose 1-diphosphate + uracil → Diphosphate + UMP in the cytosol. uracil phosphoribosyltransferase (EC 2.4.2.9), encoded by ACIN5109_RS21760 and unknown gene.